Lactobacillus salivarius strain KLW009 (Tjmoutinho/Lactobacillus): Nicotinate and nicotinamide metabolism
Organism: Ligilactobacillus salivarius
8 reactions and 7 genes.
The model file names no subsystems; reactions are grouped by the subsystem or pathway that their identifiers have in BiGG, VMH, KEGG or MetaCyc, so a group may be only a fragment of its pathway.

reaction | equation | compartment | EC | gene rule | PMID
rxn00938_c: Nicotinamide amidohydrolase | H2O + Nicotinamide => NH3 + Niacin | cytosol | 3.5.1.19, 3.5.1.4 | 1624__SBML_DOTcSBML_DOT__peg_._1822 | -
rxn01265_c: Nicotinate D-ribonucleotide:diphosphate phosphoribosyltransferase | PPi + Nicotinate ribonucleotide <=> PRPP + Niacin | cytosol | 2.4.2.11 | 1624__SBML_DOTcSBML_DOT__peg_._980 | -
rxn02402_c: Nicotinate-nucleotide:pyrophosphate phosphoribosyltransferase (carboxylating) | H+ + PRPP + Quinolinate => CO2 + PPi + Nicotinate ribonucleotide | cytosol | 2.4.2.19 | 1624__SBML_DOTcSBML_DOT__peg_._1385 | -
rxn02155_c: ATP:nicotinamide-nucleotide adenylyltransferase | ATP + Nicotinate ribonucleotide <=> PPi + Deamido-NAD | cytosol | 2.7.7.1, 2.7.7.18 | 1624__SBML_DOTcSBML_DOT__peg_._1182 or 1624__SBML_DOTcSBML_DOT__peg_._1182 | -
rxn00138_c: deamido-NAD+:ammonia ligase (AMP-forming) | ATP + NH3 + Deamido-NAD => NAD + PPi + AMP + 2 H+ | cytosol | 6.3.1.5, 6.3.5.1 | 1624__SBML_DOTcSBML_DOT__peg_._979 | -
rxn01671_c: ATP:N-ribosylnicotinamide 5'-phosphotransferase | ATP + N-Ribosylnicotinamide <=> ADP + H+ + Nicotinamide ribonucleotide | cytosol | 2.7.1.22 | 1624__SBML_DOTcSBML_DOT__peg_._878 | -
rxn00105_c: ATP:nicotinamide-nucleotide adenylyltransferase | ATP + Nicotinamide ribonucleotide <=> NAD + PPi | cytosol | 2.7.7.1, 2.7.7.18 | 1624__SBML_DOTcSBML_DOT__peg_._1182 | -
rxn00077_c: ATP:NAD+ 2'-phosphotransferase | ATP + NAD <=> NADP + ADP + H+ | cytosol | 2.7.1.23 | 1624__SBML_DOTcSBML_DOT__peg_._1380 | -